AGORA2 Streptococcus macedonicus 679: Lysine metabolism
Organism: Streptococcus macedonicus 679
4 reactions and 3 genes.

1. Acetyl-L,L-diaminopimelate aminotransferase (ACEDIPIT), EC 2.6.1.-
   2-Oxoglutarate + N6-Acetyl-LL-2,6-diaminoheptanedioate <=> N Acetyl L 2 amino 6 oxopimelate + L-glutamate  (cytosol)
   Genes: SMA679_RS00215

2. N-acetyl-L,L-diaminopimelate deacetylase irreversible (DAPDAi)
   H2O + N6-Acetyl-LL-2,6-diaminoheptanedioate => LL-2,6-Diaminoheptanedioate + Acetate  (cytosol)
   Genes: SMA679_RS09730

3. diaminopimelate decarboxylase (DAPDC), EC 4.1.1.20
   meso-2,6-Diaminoheptanedioate + H+ => CO2 + L-lysine  (cytosol)
   Genes: SMA679_RS08680

4. L-2-Amino-6-oxopimelate conversion to 2,3,4,5-Tetrahydrodipicolinate (spontaneous) (L2A6ODs)
   L-2-Amino-6-oxopimelate => H2O + H+ + 2,3,4,5-Tetrahydrodipicolinate  (cytosol)